Drug metabolism - other enzymes in Streptococcus sp. FDAARGOS_521
Subsystem of 2420309.3 (emmamglass/PATHGENN), a genome-scale metabolic model of Streptococcus sp. FDAARGOS_521. It holds 10 reactions and 12 genes.
The model file names no subsystems; reactions are grouped by the subsystem or pathway that their identifiers have in BiGG, VMH, KEGG or MetaCyc, so a group may be only a fragment of its pathway.
The model names genes by KEGG entries, such as sag:SAG1078. These are probably homologs, not this organism's own genes.

- Floxuridine + ATP <=> 5-Fluorodeoxyuridine monophosphate + ADP + H+ in the cytosol. ATP:5-fluorodeoxyuridine 5'-phosphotransferase (EC 2.7.1.21), encoded by sag:SAG1078.
- SN-38G + H2O <=> SN-38 + beta-D-Glucuronic acid in the cytosol. SN38 glucuronide glucuronosohydrolase (EC 3.2.1.31), encoded by sag:SAG0698.
- 5-FU + Ribose 1-phosphate => 5-Fluorouridine + Phosphate in the cytosol. 5-fluorouridine:phosphate alpha-D-ribosyltransferase (EC 2.4.2.3), encoded by glo:Glov_2578 or spy:SPy_1869.
- 5-Fluorouridine + ATP <=> 5-Fluorouridine monophosphate + ADP + H+ in the cytosol. ATP:5-fluorouridine 5'-phosphotransferase (EC 2.7.1.48), encoded by sag:SAG0826.
- 5'-Deoxy-5-fluorocytidine + H2O + H+ <=> Doxifluridine + NH3 in the cytosol. 5'-deoxy-5-fluorocytidine aminohydrolase (EC 3.5.4.5), encoded by sag:SAG0953 or sagp:V193_04415.
- 6-Methylmercaptopurine + PRPP <=> 6-Methylthioinosine-5'-monophosphate + PPi + H+ in the cytosol. 6-Methylthiopurine 5'-Monophosphate Ribonucleotide:Diphosphate Phospho-D-Ribosyltransferase (EC 2.4.2.8), encoded by sag:SAG0015.
- Mercaptopurine + PRPP <=> 6-Thioinosine 5'-monophosphate + PPi + H+ in the cytosol. 6-Thioinosine 5'-Monophosphate:Diphosphate Phospho-D-Ribosyltransferase (EC 2.4.2.8), encoded by sag:SAG0015.
- 6-Thioinosine 5'-monophosphate + H2O + NAD <=> 6-Thioxanthine 5'-monophosphate + NADH + H+ in the cytosol. 6-thioinosine 5'-monophosphate:NAD+ oxidoreductase (EC 1.1.1.205), encoded by acf:AciM339_0729 or mvu:Metvu_1243 or sag:SAG2159.
- H2O + ATP + L-Glutamine + 6-Thioxanthine 5'-monophosphate <=> 6-Thioguanosine monophosphate + PPi + AMP + L-Glutamate + 3 H+ in the cytosol. 6-Thioxanthine 5'-Monophosphate:L-Glutamine Amido-Ligase (Amp-Forming) (EC 6.3.5.2), encoded by sag:SAG0967.
- Thioguanine + PRPP <=> PPi + H+ + 6-Thioguanosine monophosphate in the cytosol. 6-Thioguanosine Monophosphate:Diphosphate Phospho-D-Ribosyltransferase (EC 2.4.2.8), encoded by sag:SAG0015.